Lysine biosynthesis in an organism or community that the file does not name
Subsystem of S99_minglc_871_04-11-2021 (andreas-wagner-uzh/community-assembly-2022), a genome-scale metabolic model of an organism or community that the file does not name. It holds 3 reactions.
The model file names no subsystems; reactions are grouped by the subsystem or pathway that their identifiers have in BiGG, VMH, KEGG or MetaCyc, so a group may be only a fragment of its pathway.

reaction | equation | compartment | EC | gene rule | PMID
R01934: (1R,2S)-1-hydroxybutane-1,2,4-tricarboxylate:NAD+ oxidoreductase | NAD + Homoisocitrate <-> NADH + CO2 + H+ + 2-Oxoadipate | cytosol | - | - | -
R04198: 2,3,4,5-Tetrahydrodipicolinate:NAD+ oxidoreductase | NAD + thdp <-> NADH + H+ + 23dhdp | cytosol | - | - | -
R00271: 2-Hydroxybutane-1,2,4-tricarboxylate 2-oxoglutarate-lyase | H2O + Acetyl-CoA + 2-Oxoglutarate -> CoA + Homocitrate | cytosol | - | - | -